Arginine and proline metabolism in Bradyrhizobium sp.
Subsystem of KBase model GCF_900011245.1, a genome-scale metabolic model of Bradyrhizobium sp.. It holds 21 reactions and 27 genes.
The model file names no subsystems; reactions are grouped by the subsystem or pathway that their identifiers have in BiGG, VMH, KEGG or MetaCyc, so a group may be only a fragment of its pathway.

reaction | equation | compartment | EC | gene rule | PMID
Proline dehydrogenase | FAD + L-Proline ⇌ FADH2 + 1-Pyrroline-5-carboxylate | cytosol | 1.5.99.8 | BN2626_RS13570 | -
L-Proline:NADP+ 5-oxidoreductase | NADP + L-Proline ⇌ NADPH + 2 H+ + 1-Pyrroline-5-carboxylate | cytosol | 1.5.1.2 | BN2626_RS14440 | -
L-Proline:NAD+ 5-oxidoreductase | NAD + L-Proline ⇌ NADH + 2 H+ + 1-Pyrroline-5-carboxylate | cytosol | 1.5.1.2 | BN2626_RS14440 | -
N2-Acetyl-L-ornithine:2-oxoglutarate aminotransferase | 2-Oxoglutarate + N-Acetylornithine ⇌ L-Glutamate + 2-Acetamido-5-oxopentanoate | cytosol | 2.6.1.11 | BN2626_RS33580 | -
ATP:L-glutamate 5-phosphotransferase | ATP + L-Glutamate ⇌ ADP + L-Glutamyl 5-phosphate | cytosol | 2.7.2.11 | BN2626_RS02120 | -
L-glutamate-5-semialdehyde:NADP+ 5-oxidoreductase (phosphorylating) | NADPH + H+ + L-Glutamyl 5-phosphate → NADP + Phosphate + L-Glutamate5-semialdehyde | cytosol | 1.2.1.41 | BN2626_RS02115 | -
L-glutamate 5-semialdehyde dehydratase (spontaneous) | L-Glutamate5-semialdehyde → H2O + H+ + 1-Pyrroline-5-carboxylate | cytosol | - | - | -
L-Glutamate 5-semialdehyde:NAD+ oxidoreductase | H2O + NAD + L-Glutamate5-semialdehyde → NADH + L-Glutamate + 2 H+ | cytosol | 1.2.1.88, 1.5.1.12 | BN2626_RS13570 | -
Acetyl-CoA:L-glutamate N-acetyltransferase | Acetyl-CoA + L-Glutamate → CoA + H+ + N-Acetyl-L-glutamate | cytosol | 2.3.1.1 | BN2626_RS02830 | -
N2-Acetyl-L-ornithine:L-glutamate N-acetyltransferase | L-Glutamate + N-Acetylornithine ⇌ Ornithine + N-Acetyl-L-glutamate | cytosol | 2.3.1.35 | BN2626_RS02830 | -
L-ornithine carboxy-lyase (putrescine-forming) | Ornithine + H+ → CO2 + Putrescine | cytosol | 4.1.1.17 | BN2626_RS07265 | -
N2-Acetyl-L-ornithine amidohydrolase | H2O + N-Acetylornithine ⇌ Acetate + Ornithine | cytosol | 3.5.1.14, 3.5.1.16 | BN2626_RS24400 and BN2626_RS30060 and BN2626_RS04405 | -
Carbamoyl-phosphate:L-ornithine carbamoyltransferase | Ornithine + Carbamoylphosphate → Phosphate + H+ + Citrulline | cytosol | 2.1.3.3 | - | -
ATP:N-acetyl-L-glutamate 5-phosphotransferase | ATP + N-Acetyl-L-glutamate ⇌ ADP + n-acetylglutamyl-phosphate | cytosol | 2.7.2.8 | BN2626_RS16900 and BN2626_RS01795 | -
N-acetyl-L-glutamate-5-semialdehyde:NADP+ 5-oxidoreductase (phosphrylating) | NADPH + H+ + n-acetylglutamyl-phosphate → NADP + Phosphate + 2-Acetamido-5-oxopentanoate | cytosol | 1.2.1.38 | BN2626_RS03420 and BN2626_RS03425 | -
4-Guanidinobutanamide amidohydrolase | H2O + 4-Guanidinobutanamide → NH3 + 4-Guanidinobutanoate | cytosol | 3.5.1.4 | BN2626_RS02800 | -
L-Arginine amidinohydrolase | H2O + L-Arginine → Ornithine + Urea | cytosol | 3.5.3.1 | BN2626_RS26775 | -
trans-4-Hydroxy-L-proline:(acceptor) oxidoreductase | FAD + trans-4-Hydroxy-L-proline ⇌ FADH2 + 3-Hydroxy-L-1-pyrroline-5-carboxylate | cytosol | 1.5.-.- | BN2626_RS13570 | -
4-Aminobutyraldehyde:NAD+ oxidoreductase | H2O + NADP + 4-Aminobutanal → NADPH + 2 H+ + GABA | cytosol | 1.2.1.3 | BN2626_RS33250 and BN2626_RS15130 and BN2626_RS19995 and BN2626_RS06140 and BN2626_RS29240 and BN2626_RS09000 and BN2626_RS32795 | -
4-aminobutanal:NAD+ 1-oxidoreductase | H2O + NAD + 4-Aminobutanal → NADH + 2 H+ + GABA | cytosol | 1.2.1.-, 1.2.1.19, 1.2.1.3 | BN2626_RS33250 and BN2626_RS15130 and BN2626_RS09000 and BN2626_RS19995 and BN2626_RS29240 and BN2626_RS06140 and BN2626_RS32795 | -
Urea-1-carboxylate amidohydrolase | H2O + 3 H+ + Allophanate → 2 CO2 + 2 NH3 | cytosol | 3.5.1.54 | (BN2626_RS24415 and BN2626_RS28370) or (BN2626_RS33630 and BN2626_RS33635) | -

Genes: BN2626_RS02120, BN2626_RS02830, BN2626_RS07265, BN2626_RS13570, BN2626_RS33580, BN2626_RS02800, BN2626_RS16900, BN2626_RS01795, BN2626_RS26775, BN2626_RS14440, BN2626_RS24400, BN2626_RS30060, BN2626_RS04405, BN2626_RS33250, BN2626_RS15130, BN2626_RS19995, BN2626_RS06140, BN2626_RS29240, BN2626_RS09000, BN2626_RS32795, BN2626_RS02115, BN2626_RS03420, BN2626_RS03425, BN2626_RS24415, BN2626_RS28370, BN2626_RS33630, BN2626_RS33635